Reactions with no subsystem in an organism or community that the file does not name
Subsystem of E. coli iJR904 (bioasp/meneco-pp), a genome-scale metabolic model of an organism or community that the file does not name. It holds 10 reactions.

- ala-L → ala-D in the cytosol. ALARi, no gene assigned.
- N-Acetyl-D-mannosamine 6-phosphate → N-Acetyl-D-glucosamine 6-phosphate in the cytosol. AMANAPE, no gene assigned.
- ATP C10H12N5O13P3 + CO2 + 7,8-Diaminononanoate ⇌ ADP C10H12N5O10P2 + 3 H+ + Phosphate + Dethiobiotin in the cytosol. DBTSr, no gene assigned.
- 3-Dehydroquinate ⇌ H2O + 3-Dehydroshikimate in the cytosol. DHQD, no gene assigned.
- (S)-2-Aceto-2-hydroxybutanoate + H+ + NADPH → NADP+ + (R)-2,3-Dihydroxy-3-methylpentanoate in the cytosol. KARA2i, no gene assigned.
- H2O + lald-L + NAD+ ⇌ 2 H+ + lac-L + NADH in the cytosol. LCAD, no gene assigned.
- ATP C10H12N5O13P3 + H+ + Nicotinate D-ribonucleotide → Deamino-NAD+ + Diphosphate in the cytosol. NNAT, no gene assigned.
- 1-(5-Phosphoribosyl)-5-[(5-phosphoribosylamino)methylideneamino]imidazole-4-carboxamide → 5-[(5-phospho-1-deoxyribulos-1-ylamino)methylideneamino]-1-(5-phosphoribosyl)imidazole-4-carboxamide in the cytosol. PRMICIi, no gene assigned.
- UDP-N-acetyl-D-glucosamine → UDP-N-acetyl-D-mannosamine in the cytosol. UAG2Ei, no gene assigned.
- D-Fructose → glc-D in the cytosol. XYLI2i, no gene assigned.